staphyloxanthin biosynthesis in Methylomonas koyamae
Subsystem of mko_drift_model_from_modelseed (xinlia/BuildGEM), a genome-scale metabolic model of Methylomonas koyamae. It holds 3 reactions and 1 gene.
The model file names no subsystems; reactions are grouped by the subsystem or pathway that their identifiers have in BiGG, VMH, KEGG or MetaCyc, so a group may be only a fragment of its pathway.

- FAD + Dehydrosqualene <-> FADH2 + (6E,8E,10E,12E,14E,18E)-2,6,10,15,19,23-hexamethyltetracosa-2,6,8,10,12,14,18,22-octaene in the cytosol. 4,4'-diapophytoene:FAD oxidoreductase (EC 1.3.8.2), encoded by WP_221053395.1.
- FAD + (6E,8E,10E,12E,14E,18E)-2,6,10,15,19,23-hexamethyltetracosa-2,6,8,10,12,14,18,22-octaene <-> FADH2 + (6E,8E,10E,12E,14E,16E,18E)-2,6,10,15,19,23-hexamethyltetracosa-2,6,8,10,12,14,16,18,22-nonaene in the cytosol. 4,4'-diapophytoene:FAD oxidoreductase (EC 1.3.8.2), encoded by WP_221053395.1.
- FAD + (6E,8E,10E,12E,14E,16E,18E)-2,6,10,15,19,23-hexamethyltetracosa-2,6,8,10,12,14,16,18,22-nonaene <-> FADH2 + 4,4'-Diaponeurosporene in the cytosol. 4,4'-diapophytoene:FAD oxidoreductase (EC 1.3.8.2), encoded by WP_221053395.1.